Aromatic Compounds Degradation, Phenylacetyl CoA Catabolom in an organism or community that the file does not name
Subsystem of 946 (emmaatlls/git_repository_emma), a genome-scale metabolic model of an organism or community that the file does not name. It holds 3 reactions and 2 genes.
The model file names no subsystems; reactions are grouped by the subsystem or pathway that their identifiers have in BiGG, VMH, KEGG or MetaCyc, so a group may be only a fragment of its pathway.

1. Cytochrome c reductase  pqq dependent (CYO4pp)
   2 Ferricytochrome c C42H52FeN8O6S2 [cytosol] + Reduced pyrroloquinoline-quinone [periplasm] -> 2 Ferrocytochrome c C42H53FeN8O6S2 [cytosol] + Pyrroloquinoline-quinone [periplasm]
   Genes: DJGOON_00919

2. Glycol dehydrogenase  forward rxn  ethanol   acetaldehyde (GLYCOLDHpp)
   Glycol + Pyrroloquinoline-quinone + H+ -> Glycolaldehyde + Reduced pyrroloquinoline-quinone  (periplasm)
   Genes: DJGOON_00913

3. PhenylethylalcoholPQQ oxidoreductase (PEAOpp)
   Phenylethyl alcohol + Pyrroloquinoline-quinone + H+ -> Phenylacetaldehyde + Reduced pyrroloquinoline-quinone  (periplasm)
   Genes: DJGOON_00913